SRR9274653.asm1 (Gibbons-Lab/2021_microbiome_course_data): Cell Envelope Biosynthesis
Organism: an organism or community that the file does not name
46 reactions and 25 genes.
The model file names no subsystems; reactions are grouped by the subsystem or pathway that their identifiers have in BiGG, VMH, KEGG or MetaCyc, so a group may be only a fragment of its pathway.

- 2 D-Alanine + ATP ⇌ ADP + D-Alanyl-D-alanine + H+ + Phosphate in the cytosol. D-alanine-D-alanine ligase (reversible) (EC 6.3.2.4), encoded by k141_0_201.
- D-Alanyl-D-alanine + ATP + UDP-N-acetylmuramoyl-L-alanyl-D-gamma-glutamyl-meso-2,6-diaminopimelate → ADP + H+ + Phosphate + UDP-N-acetylmuramoyl-L-alanyl-D-glutamyl-meso-2,6-diaminopimeloyl-D-alanyl-D-alanine in the cytosol. UDP-N-acetylmuramoyl-L-alanyl-D-glutamyl-meso-2,6-diaminopimeloyl-D-alanyl-D-alanine synthetase (EC 6.3.2.10), encoded by k141_23_139.
- Undecaprenyl phosphate + UDP-N-acetylmuramoyl-L-alanyl-D-glutamyl-meso-2,6-diaminopimeloyl-D-alanyl-D-alanine → Undecaprenyl-diphospho-N-acetylmuramoyl-L-alanyl-D-glutamyl-meso-2,6-diaminopimeloyl-D-alanyl-D-alanine + UMP in the cytosol. Phospho-N-acetylmuramoyl-pentapeptide-transferase (meso-2,6-diaminopimelate) (EC 2.7.8.13), encoded by k141_23_138.
- UDP-N-acetyl-D-glucosamine + Undecaprenyl-diphospho-N-acetylmuramoyl-L-alanyl-D-glutamyl-meso-2,6-diaminopimeloyl-D-alanyl-D-alanine → H+ + Undecaprenyl-diphospho-N-acetylmuramoyl-(N-acetylglucosamine)-L-ala-D-glu-meso-2,6-diaminopimeloyl-D-ala-D-ala + UDP in the cytosol. UDP-N-acetylglucosamine-N-acetylmuramyl-(pentapeptide)pyrophosphoryl-undecaprenol N-acetylglucosamine transferase (EC 2.4.1.227), encoded by k141_23_135.
- Decanoyl-CoA (n-C10:0CoA) + H2O → CoA + Decanoate (n-C10:0) + H+ in the cytosol. Fatty-acid-CoA thioesterase (decanoate) (EC 3.1.2.2), encoded by k141_30_505.
- H2O + Octanoyl-CoA (n-C8:0CoA) → CoA + H+ + Octanoate (n-C8:0) in the cytosol. Fatty-acid-CoA thioesterase (octanoate), encoded by k141_30_505.
- Acyl carrier protein + ATP + Octanoate (n-C8:0) → AMP + Octanoyl-ACP (n-C8:0ACP) + Diphosphate in the cytosol. Acyl-[acyl-carrier-protein] synthetase  (n-C8:0) (EC 6.2.1.), encoded by k141_20_28.
- H2O + Octanoyl-ACP (n-C8:0ACP) → Acyl carrier protein + H+ + Octanoate (n-C8:0) in the cytosol. Fatty-acyl-ACP hydrolase (EC 3.1.2.21), no gene assigned.
- Acyl carrier protein + ATP + Tetradecenoate (n-C14:1) → AMP + Diphosphate + Cis-tetradec-7-enoyl-[acyl-carrier protein] (n-C14:1) in the cytosol. Acyl-[acyl-carrier-protein] synthetase  (n-C14:1) (EC 6.2.1.20), encoded by k141_20_28.
- H2O + Cis-tetradec-7-enoyl-[acyl-carrier protein] (n-C14:1) → Acyl carrier protein + H+ + Tetradecenoate (n-C14:1) in the cytosol. Fatty-acyl-ACP hydrolase (EC 3.1.2.14), encoded by k141_0_268.
- Acyl carrier protein + ATP + Hexadecenoate (n-C16:1) → AMP + Cis-hexadec-9-enoyl-[acyl-carrier protein] (n-C16:1) + Diphosphate in the cytosol. Acyl-[acyl-carrier-protein] synthetase  (n-C16:1), encoded by k141_20_28.
- H2O + Cis-hexadec-9-enoyl-[acyl-carrier protein] (n-C16:1) → Acyl carrier protein + H+ + Hexadecenoate (n-C16:1) in the cytosol. Fatty-acyl-ACP hydrolase (EC 3.1.2.14), encoded by k141_0_268.
- Acyl carrier protein + ATP + Dodecanoate (n-C12:0) → AMP + Dodecanoyl-ACP (n-C12:0ACP) + Diphosphate in the cytosol. Acyl-[acyl-carrier-protein] synthetase  (n-C12:0) (EC 6.2.1.), encoded by k141_20_28.
- Dodecanoyl-ACP (n-C12:0ACP) + H2O → Acyl carrier protein + Dodecanoate (n-C12:0) + H+ in the cytosol. Fatty-acyl-ACP hydrolase (EC 3.1.2.21), encoded by k141_0_268.
- ATP [cytosol] + CoA [cytosol] + Dodecanoate (n-C12:0) [periplasm] + H+ [periplasm] → AMP [cytosol] + Dodecanoyl-CoA (n-C12:0CoA) [cytosol] + H+ [cytosol] + Diphosphate [cytosol]. Fatty-acid-CoA ligase (dodecanoate transport via vectoral Co-A coupling), encoded by k141_30_33 or k141_30_92.
- Dodecanoyl-CoA (n-C12:0CoA) + H2O → CoA + Dodecanoate (n-C12:0) + H+ in the cytosol. Fatty-acid-CoA thioesterase (dodecanoate) (EC 3.1.2.2), encoded by k141_30_505.
- ATP [cytosol] + CoA [cytosol] + H+ [periplasm] + Tetradecanoate (n-C14:0) [periplasm] → AMP [cytosol] + H+ [cytosol] + Diphosphate [cytosol] + Tetradecanoyl-CoA (n-C14:0CoA) [cytosol]. Fatty-acid-CoA ligase (tetradecanoate transport via vectoral Co-A coupling), encoded by k141_30_33 or k141_30_92.
- H2O + Tetradecanoyl-CoA (n-C14:0CoA) → CoA + H+ + Tetradecanoate (n-C14:0) in the cytosol. Fatty-acid-CoA thioesterase (tetradecanoate) (EC 3.1.2.2), encoded by k141_30_505.
- ATP [cytosol] + CoA [cytosol] + H+ [periplasm] + Tetradecenoate (n-C14:1) [periplasm] → AMP [cytosol] + H+ [cytosol] + Diphosphate [cytosol] + Tetradecenoyl-CoA (n-C14:1CoA) [cytosol]. Fatty-acid-CoA ligase (tetradecenoate transport via vectoral Co-A coupling), encoded by k141_30_33 or k141_30_92.
- H2O + Tetradecenoyl-CoA (n-C14:1CoA) → CoA + H+ + Tetradecenoate (n-C14:1) in the cytosol. Fatty-acid-CoA thioesterase (tetradecenoate), encoded by k141_30_505.
- ATP [cytosol] + CoA [cytosol] + H+ [periplasm] + Hexadecanoate (n-C16:0) [periplasm] → AMP [cytosol] + H+ [cytosol] + Palmitoyl-CoA (n-C16:0CoA) [cytosol] + Diphosphate [cytosol]. Fatty-acid-CoA ligase (hexadecanoate transport via vectoral Co-A coupling), encoded by k141_30_33 or k141_30_92.
- H2O + Palmitoyl-CoA (n-C16:0CoA) → CoA + H+ + Hexadecanoate (n-C16:0) in the cytosol. Fatty-acid-CoA thioesterase (hexadecanoate) (EC 3.1.2.2, 3.1.2.22), encoded by k141_30_505.
- ATP [cytosol] + CoA [cytosol] + H+ [periplasm] + Hexadecenoate (n-C16:1) [periplasm] → AMP [cytosol] + H+ [cytosol] + Hexadecenoyl-CoA (n-C16:1CoA) [cytosol] + Diphosphate [cytosol]. Fatty-acid-CoA ligase (hexadecenoate transport via vectoral Co-A coupling), encoded by k141_30_33 or k141_30_92.
- H2O + Hexadecenoyl-CoA (n-C16:1CoA) → CoA + H+ + Hexadecenoate (n-C16:1) in the cytosol. Fatty-acid-CoA thioesterase (hexadecenoate), encoded by k141_30_505.
- ATP [cytosol] + CoA [cytosol] + H+ [periplasm] + Octadecanoate (n-C18:0) [periplasm] → AMP [cytosol] + H+ [cytosol] + Diphosphate [cytosol] + Stearoyl-CoA (n-C18:0CoA) [cytosol]. Fatty-acid-CoA ligase (octadecanoate transport via vectoral Co-A coupling), encoded by k141_30_33 or k141_30_92.
- H2O + Stearoyl-CoA (n-C18:0CoA) → CoA + H+ + Octadecanoate (n-C18:0) in the cytosol. Fatty-acid-CoA thioesterase (octadecanoate) (EC 3.1.2.2), encoded by k141_30_505.
- ATP [cytosol] + CoA [cytosol] + H+ [periplasm] + Octadecenoate (n-C18:1) [periplasm] → AMP [cytosol] + H+ [cytosol] + Octadecenoyl-CoA (n-C18:1CoA) [cytosol] + Diphosphate [cytosol]. Fatty-acid-CoA ligase (octadecenoate transport via vectoral Co-A coupling), encoded by k141_30_33 or k141_30_92.
- H2O + Octadecenoyl-CoA (n-C18:1CoA) → CoA + H+ + Octadecenoate (n-C18:1) in the cytosol. Fatty-acid-CoA thioesterase (octadecenoate), encoded by k141_30_505.
- ATP [cytosol] + CoA [cytosol] + H+ [periplasm] + Hexanoate (n-C6:0) [periplasm] → AMP [cytosol] + H+ [cytosol] + Hexanoyl-CoA (n-C6:0CoA) [cytosol] + Diphosphate [cytosol]. Fatty-acid-CoA ligase (hexanoate transport via vectoral Co-A coupling), encoded by k141_30_33 or k141_30_92.
- H2O + Hexanoyl-CoA (n-C6:0CoA) → CoA + H+ + Hexanoate (n-C6:0) in the cytosol. Fatty-acid-CoA thioesterase (hexanoate), encoded by k141_30_505.
- Acetyl-CoA + D-Glucosamine 1-phosphate → N-Acetyl-D-glucosamine 1-phosphate + CoA + H+ in the cytosol. Glucosamine-1-phosphate N-acetyltransferase (EC 2.3.1.157, 2.3.1.4), encoded by k141_19_3.
- N-Acetyl-D-glucosamine 1-phosphate + H+ + UTP → Diphosphate + UDP-N-acetyl-D-glucosamine in the cytosol. UDP-N-acetylglucosamine diphosphorylase (EC 2.7.7.23), encoded by k141_19_3.
- Phosphoenolpyruvate + UDP-N-acetyl-D-glucosamine → Phosphate + UDP-N-acetyl-3-O-(1-carboxyvinyl)-D-glucosamine in the cytosol. UDP-N-acetylglucosamine 1-carboxyvinyltransferase (EC 2.5.1.7), encoded by k141_0_198.
- H+ + NADPH + UDP-N-acetyl-3-O-(1-carboxyvinyl)-D-glucosamine → NADP+ + UDP-N-acetylmuramate in the cytosol. UDP-N-acetylenolpyruvoylglucosamine reductase (EC 1.3.1.98), encoded by k141_0_308.
- L-Alanine + ATP + UDP-N-acetylmuramate → ADP + H+ + Phosphate + UDP-N-acetylmuramoyl-L-alanine in the cytosol. UDP-N-acetylmuramoyl-L-alanine synthetase (EC 6.3.2.8), encoded by k141_0_136 or k141_23_134.
- ATP + D-Glutamate + UDP-N-acetylmuramoyl-L-alanine → ADP + H+ + Phosphate + UDP-N-acetylmuramoyl-L-alanyl-D-glutamate in the cytosol. UDP-N-acetylmuramoyl-L-alanyl-D-glutamate synthetase (EC 6.3.2.9), encoded by k141_23_120 or k141_23_137.
- Meso-2,6-Diaminoheptanedioate + ATP + UDP-N-acetylmuramoyl-L-alanyl-D-glutamate → ADP + H+ + Phosphate + UDP-N-acetylmuramoyl-L-alanyl-D-gamma-glutamyl-meso-2,6-diaminopimelate in the cytosol. UDP-N-acetylmuramoyl-L-alanyl-D-glutamyl-meso-2,6-diaminopimelate synthetase (EC 6.3.2.13), encoded by k141_23_120 or k141_23_137 or k141_23_139.
- D-Glucose 1-phosphate + H+ + UTP → Diphosphate + UDPglucose in the cytosol. UTP-glucose-1-phosphate uridylyltransferase (irreversible) (EC 2.7.7.64, 2.7.7.9), encoded by k141_18_3 or k141_19_63.
- D-Fructose 6-phosphate + L-Glutamine → D-Glucosamine 6-phosphate + L-Glutamate in the cytosol. Glutamine-fructose-6-phosphate transaminase (EC 2.6.1.16), encoded by k141_30_430.
- D-Glucosamine 1-phosphate ⇌ D-Glucosamine 6-phosphate in the cytosol. Phosphoglucosamine mutase (EC 5.4.2.10), encoded by k141_2_5.
- D-Glutamate ⇌ L-Glutamate in the cytosol. Glutamate racemase (EC 5.1.1.3), encoded by k141_23_226.
- H2O + 1D-myo-Inositol 1-phosphate → Myo-Inositol + Phosphate in the cytosol. Myo-inositol 1-phosphatase (EC 3.1.3.25), encoded by k141_30_351.
- H2O + Undecaprenyl diphosphate → H+ + Phosphate + Undecaprenyl phosphate in the cytosol. Undecaprenyl-diphosphatase, encoded by k141_19_51 or k141_24_8.
- H2O + Undecaprenyl diphosphate → H+ + Phosphate + Undecaprenyl phosphate in the extracellular space. Undecaprenyl-diphosphatase (periplasm), encoded by k141_19_51.
- GDP-D-mannose + H2O → GMP + 2 H+ + D-Mannose 1-phosphate in the cytosol. GDP-mannose phyrophosphatase (EC 3.6.1.-, 3.6.1.21), no gene assigned.
- GDP + H+ + D-Mannose 1-phosphate → GDP-D-mannose + Phosphate in the cytosol. Mannose-1-phosphate guanylyltransferase (GDP) (EC 2.7.7.22), encoded by k141_30_100.

Genes: k141_20_28, k141_0_201, k141_0_268, k141_30_505, k141_30_33, k141_30_92, k141_19_3, k141_18_3, k141_19_63, k141_30_430, k141_23_226, k141_30_100, k141_30_351, k141_23_138, k141_2_5, k141_23_120, k141_23_137, k141_23_139, k141_0_198, k141_23_135, k141_0_136, k141_23_134, k141_0_308, k141_19_51, k141_24_8